Staphylococcus aureus subsp. aureus MRSA252 SEED model (ModelSEED/ProjectNotebooks): Histidine Degradation
Organism: Staphylococcus aureus subsp. aureus MRSA252
4 reactions and 4 genes.

- L-Glutamate + Formamide → H2O + N-Formimino-L-glutamate in the cytosol. N-Formimino-L-glutamate formiminohydrolase (EC 3.5.3.8), encoded by peg.2289.
- H2O + 4-Imidazolone-5-propanoate → N-Formimino-L-glutamate in the cytosol. 4-imidazolone-5-propanoate amidohydrolase (EC 3.5.2.7), encoded by peg.2285.
- 4-Imidazolone-5-propanoate ⇌ H2O + Urocanate in the cytosol. 4,5-Dihydro-4-oxo-5-imidazolepropanoate hydro-lyase (EC 4.2.1.49), encoded by peg.2286.
- L-Histidine → NH3 + Urocanate in the cytosol. L-Histidine ammonia-lyase (EC 4.3.1.3), encoded by peg.8.